Exchange and demand reactions in Haemophilus influenzae
Subsystem of 727.532 (emmamglass/ProbioticsAndWomensHealth), a genome-scale metabolic model of Haemophilus influenzae. It holds 49 reactions.

Boundary reactions, extracellular, both ways: L-Phenylalanine; L-Histidine; L-Tryptophan; Thiamin; Folate; K+; L-Tyrosine; Ca2+; L-Methionine; Nitrite; L-Glutamate; L-Proline; Nicotinamide; Riboflavin; L-Leucine; Pyridoxol; Na+; Deoxyuridine; Trithionate; Co2+; Inosine; Phosphate; D-Fructose; PAN; L-Valine; Mn2+; BIOT; Fe2+; Mg; Nitrate; Cl-; Citrulline; H2O; H+; Menaquinol 8; D-mannose-6-phosphate; L-Alanine; L-Arginine; L-Asparagine; L-Aspartate; L-Cysteine; L-Glutamine; Glycine; L-Isoleucine; L-Lysine; L-Serine; L-Threonine; D-Glucose.
Boundary reactions, cytosol, leaves the system: Biomass.